Fructose and mannose metabolism in Streptomyces scabies (strain 87.22)
Subsystem of Path2Models BMID000000140210, a genome-scale metabolic model of Streptomyces scabies (strain 87.22). It holds 21 reactions and 42 genes.
The model assigns no subsystems; reactions are grouped by the KEGG pathway of their KEGG reaction, so a group may be only a fragment of its pathway. Arrows are two-way because the pipeline did not curate directions.

1. D-fructose-1,6-bisphosphate D-glyceraldehyde-3-phosphate-lyase (glycerone-phosphate-forming) (MNXR2184_i), EC 4.1.2.13
   D-fructofuranose 1,6-bisphosphate(4-) ⇌ D-glyceraldehyde 3-phosphate + glycerone phosphate  (intracellular)
   Genes: SCAB_42161 or SCAB_69871 or SCAB_82891 or MetaCyc_GJ76_186_MONOMER or MetaCyc_GJ76_1143_MONOMER or MetaCyc_GJ76_3488_MONOMER or MetaCyc_GJ76_4093_MONOMER or MetaCyc_GJ76_6945_MONOMER or MetaCyc_GJ76_7170_MONOMER or MetaCyc_GJ76_8088_MONOMER or MetaCyc_GJ76_8567_MONOMER

2. D-glyceraldehyde-3-phosphate aldose-ketose-isomerase (MNXR5115_i), EC 5.3.1.1
   glycerone phosphate ⇌ D-glyceraldehyde 3-phosphate  (intracellular)
   Genes: SCAB_69721 or MetaCyc_GJ76_6826_MONOMER

3. D-Fructose 1-phosphate D-glyceraldehyde-3-phosphate-lyase (MNXR2185_i), EC 4.1.2.13
   D-glyceraldehyde + glycerone phosphate ⇌ D-fructofuranose 1-phosphate(2-)  (intracellular)
   Genes: SCAB_42161 or SCAB_69871 or SCAB_82891 or MetaCyc_GJ76_186_MONOMER or MetaCyc_GJ76_1143_MONOMER or MetaCyc_GJ76_3488_MONOMER or MetaCyc_GJ76_6945_MONOMER or MetaCyc_GJ76_7170_MONOMER or MetaCyc_GJ76_8088_MONOMER or MetaCyc_GJ76_8567_MONOMER

4. Protein-N(pai)-phosphohistidine:sugar N(pai)-phosphotransferase (MNXR59461_i), EC 2.7.1.69
   2 H(+) + Protein histidine + D-fructofuranose 1-phosphate(2-) ⇌ beta-D-fructofuranose + Protein N(pi)-phospho-L-histidine  (intracellular)
   Genes: SCAB_52971

5. alpha-D-Glucose aldose-ketose-isomerase (MNXR59201_i), EC 5.3.1.5
   alpha-D-glucose ⇌ beta-D-fructofuranose  (intracellular)
   Genes: SCAB_79861

6. D-Fructose 2-phosphate phosphatase (MNXR59198_i), EC 3.1.3.-
   H2O + beta-D-fructofuranose 2-phosphate(2-) ⇌ beta-D-fructofuranose + phosphate  (intracellular)
   Genes: SCAB_65161

7. ATP:D-fructose 6-phosphotransferase (MNXR35952_i), EC 2.7.1.1, 2.7.1.4
   H(+) + ADP + beta-D-fructofuranose 6-phosphate(2-) ⇌ beta-D-fructofuranose + ATP  (intracellular)
   Genes: SCAB_5361 or SCAB_69581

8. ATP:D-fructose 1-phosphotransferase (MNXR20480_i), EC 2.7.1.3
   H(+) + ADP + D-fructofuranose 1-phosphate(2-) ⇌ beta-D-fructofuranose + ATP  (intracellular)
   Genes: SCAB_52971

9. ATP:D-fructose-1-phosphate 6-phosphotransferase (MNXR2301_i), EC 2.7.1.56
   H(+) + D-fructofuranose 1,6-bisphosphate(4-) + ADP ⇌ ATP + D-fructofuranose 1-phosphate(2-)  (intracellular)
   Genes: SCAB_52951 or MetaCyc_GJ76_5164_MONOMER

10. L-Fuculose-1-phosphate lactaldehyde-lyase (MNXR2194_i), EC 4.1.2.17
   (S)-lactaldehyde + glycerone phosphate ⇌ L-fuculose 1-phosphate(2-)  (intracellular)
   Genes: SCAB_70921

11. ATP:D-fructose-6-phosphate 1-phosphotransferase (MNXR39694_i), EC 2.7.1.11
   H(+) + D-fructofuranose 1,6-bisphosphate(4-) + ADP ⇌ ATP + beta-D-fructofuranose 6-phosphate(2-)  (intracellular)
   Genes: SCAB_28201 or SCAB_67621 or SCAB_78581 or SCAB_33521 or MetaCyc_GJ76_2713_MONOMER or MetaCyc_GJ76_6620_MONOMER or MetaCyc_GJ76_7696_MONOMER

12. D-Fructose-1,6-bisphosphate 1-phosphohydrolase (MNXR39683_i), EC 3.1.3.11
   H2O + D-fructofuranose 1,6-bisphosphate(4-) ⇌ beta-D-fructofuranose 6-phosphate(2-) + phosphate  (intracellular)
   Genes: SCAB_33521 or SCAB_28201 or SCAB_67621 or SCAB_78581 or MetaCyc_GJ76_3245_MONOMER

13. D-mannose-6-phosphate aldose-ketose-isomerase (MNXR35641_i), EC 5.3.1.8
   beta-D-fructofuranose 6-phosphate(2-) ⇌ D-mannopyranose 6-phosphate(2-)  (intracellular)
   Genes: SCAB_55161 or MetaCyc_GJ76_5384_MONOMER

14. D-mannose 6-phosphate 1,6-phosphomutase (MNXR4351_i), EC 5.4.2.8
   alpha-D-mannose 1-phosphate(2-) ⇌ D-mannopyranose 6-phosphate(2-)  (intracellular)
   Genes: SCAB_34691 or SCAB_55131 or SCAB_76231 or MetaCyc_GJ76_3359_MONOMER or MetaCyc_GJ76_5381_MONOMER

15. diphosphate:D-fructose-6-phosphate 1-phosphotransferase (MNXR39690_i), EC 2.7.1.90
   H(+) + D-fructofuranose 1,6-bisphosphate(4-) + phosphate ⇌ diphosphate(3-) + beta-D-fructofuranose 6-phosphate(2-)  (intracellular)
   Genes: SCAB_28201 or SCAB_33521 or SCAB_67621 or SCAB_78581 or MetaCyc_GJ76_2713_MONOMER or MetaCyc_GJ76_6620_MONOMER or MetaCyc_GJ76_7696_MONOMER

16. GTP:alpha-D-mannose-1-phosphate guanylyltransferase (MNXR3412_i), EC 2.7.7.13
   H(+) + GTP + alpha-D-mannose 1-phosphate(2-) ⇌ diphosphate(3-) + GDP-alpha-D-mannose  (intracellular)
   Genes: SCAB_55031 or SCAB_76231

17. GDP-D-mannose:NAD+ 6-oxidoreductase (MNXR6837_i), EC 1.1.1.132
   H2O + 2 NAD(+) + GDP-alpha-D-mannose ⇌ 3 H(+) + 2 NADH(2-) + GDP-D-mannuronate  (intracellular)
   Genes: SCAB_23351 or MetaCyc_GJ76_3909_MONOMER

18. GDP:D-mannose-1-phosphate guanylyltransferase (MNXR55693_i), EC 2.7.7.22
   H(+) + GDP-alpha-D-mannose + phosphate ⇌ H(+) + GDP(2-) + alpha-D-mannose 1-phosphate(2-)  (intracellular)
   Genes: SCAB_55031 or SCAB_76231

19. beta-D-mannan hydrolases (MNXR14782_i), EC 3.2.1.25, 3.2.1.78
   H2O + 1,4-beta-D-Mannan ⇌ D-mannopyranose  (intracellular)
   Genes: SCAB_16551 or SCAB_82021

20. ATP:L-rhamnulose 1-phosphotransferase (MNXR4631_i), EC 2.7.1.5
   H(+) + L-rhamnulose 1-phosphate(2-) + ADP ⇌ L-rhamnulose + ATP  (intracellular)
   Genes: SCAB_9461

21. R02438 (MNXR15054_i)
   L-rhamnofuranose ⇌ L-rhamnopyranose  (intracellular)